Lipopolysaccharide biosynthesis in Salmonella paratyphi A (strain ATCC 9150 / SARB42)
Subsystem of Path2Models BMID000000141401, a genome-scale metabolic model of Salmonella paratyphi A (strain ATCC 9150 / SARB42). It holds 23 reactions and 31 genes.
The model assigns no subsystems; reactions are grouped by the KEGG pathway of their KEGG reaction, so a group may be only a fragment of its pathway. Arrows are two-way because the pipeline did not curate directions.

- UDP + a N-acetyl-D-glucosaminyl-lipopolysaccharide <-> 1-acyl-sn-glycero-3-phosphoserine + UDP-N-acetyl-alpha-D-glucosamine(2-) in the intracellular. UDP-N-acetyl-D-glucosamine:lipopolysaccharide N-acetylglucosaminyltransferase (EC 2.4.1.56), encoded by SPA3566.
- UDP + 3-alpha-D-Galactosyl-[lipopolysaccharide glucose] <-> 1-acyl-sn-glycero-3-phosphoserine + UDP-alpha-D-galactose in the intracellular. UDPgalactose:lipopolysaccharide 3-alpha-D-galactosyltransferase (EC 2.4.1.44), encoded by SPA3570.
- UDP + D-glucosyllipopolysaccharide <-> 1-acyl-sn-glycero-3-phosphoserine + UDP-D-glucose(2-) in the intracellular. UDPglucose:lipopolysaccharide glucosyltransferase (EC 2.4.1.-, 2.4.1.58), encoded by SPA3569.
- UDP-3-O-[(3R)-3-hydroxytetradecanoyl]-N-acetyl-alpha-D-glucosamine + holo-[acyl-carrier protein] <-> (3R)-3-Hydroxytetradecanoyl-[acyl-carrier protein] + UDP-N-acetyl-alpha-D-glucosamine(2-) in the intracellular. (R)-3-Hydroxytetradecanoly-[acyl-carrier-protein]:UDP-N-acetyl-glucosamine 3-O-(3-hydroxytetradecanoyl)transferase (EC 2.3.1.129), encoded by SPA0235.
- UDP-2,3-bis(3-hydroxytetradecanoyl)-D-glucosamine(2-) + holo-[acyl-carrier protein] <-> (3R)-3-Hydroxytetradecanoyl-[acyl-carrier protein] + UDP-3-O-[(3R)-3-hydroxytetradecanoyl]-D-glucosamine(1-) in the intracellular. (3R)-3-hydroxymyristoyl-[acyl-carrier protein]:UDP-3-O-[(3R)-3-hydroxymyristoyl]-alpha-D-glucosamine N-acetyltransferase (EC 2.3.1.191), encoded by SPA0233.
- H2O + UDP-3-O-[(3R)-3-hydroxytetradecanoyl]-N-acetyl-alpha-D-glucosamine <-> UDP-3-O-[(3R)-3-hydroxytetradecanoyl]-D-glucosamine(1-) + acetate in the intracellular. UDP-3-O-[(3R)-3-hydroxymyristoyl]-N-acetylglucosamine amidohydrolase (EC 3.5.1.108), encoded by SPA0136 or MetaCyc_GH9O_167_MONOMER.
- sedoheptulose 7-phosphate(2-) <-> D-glycero-beta-D-manno-heptose 7-phosphate in the intracellular. D-glycero-beta-D-manno-heptose-7-phosphate aldose-ketose-isomerase (EC 5.3.1.28), encoded by SPA2445.
- H(+) + D-glycero-beta-D-manno-heptose 1,7-bisphosphate + ADP <-> D-glycero-beta-D-manno-heptose 7-phosphate + ATP in the intracellular. ATP:D-glycero-beta-D-manno-heptose 7-phosphate 1-phosphotransferase (EC 2.7.1.167), encoded by SPA3068.
- D-glycero-beta-D-manno-heptose 1,7-bisphosphate + H2O <-> D-glycero-beta-D-manno-heptose 1-phosphate + phosphate in the intracellular. D-glycero-beta-D-manno-heptose 1,7-bisphosphate 7-phosphohydrolase (EC 3.1.3.82), encoded by SPA0255 or MetaCyc_GH9O_313_MONOMER.
- H(+) + D-glycero-beta-D-manno-heptose 1-phosphate + ATP <-> diphosphate(3-) + ADP-D-glycero-D-manno-heptose(2-) in the intracellular. ATP:D-glycero-beta-D-manno-heptose 1-phosphate adenylyltransferase (EC 2.7.7.70), encoded by SPA3068 or MetaCyc_GH9O_3985_MONOMER.
- ADP-D-glycero-D-manno-heptose(2-) <-> ADP-L-glycero-beta-D-manno-heptose in the intracellular. ADP-D-glycero-D-manno-heptose 6-epimerase (EC 5.1.3.20), encoded by SPA3562 or MetaCyc_GH9O_4596_MONOMER.
- H(+) + diphosphate(3-) + CMP-3-deoxy-D-manno-octulosonate <-> CTP(3-) + 3-deoxy-D-manno-octulosonate in the intracellular. CTP:3-deoxy-D-manno-octulosonate cytidylyltransferase (EC 2.7.7.38), encoded by SPA1810 or MetaCyc_GH9O_2523_MONOMER.
- phosphate + 3-deoxy-D-manno-octulosonate <-> 8-phosphonato-3-deoxy-D-manno-oct-2-ulosonate(3-) + H2O in the intracellular. 3-Deoxy-D-manno-octulosonate-8-phosphate 8-phosphohydrolase (EC 3.1.3.45), encoded by SPA3183 or MetaCyc_GH9O_4124_MONOMER.
- D-arabinose 5-phosphate + H2O + phosphoenolpyruvate <-> 8-phosphonato-3-deoxy-D-manno-oct-2-ulosonate(3-) + phosphate in the intracellular. phosphoenolpyruvate:D-arabinose-5-phosphate C-(1-carboxyvinyl)transferase (phosphate-hydrolysing, 2-carboxy-2-oxoethyl-forming) (EC 2.5.1.55, 4.1.2.16), encoded by SPA1101 or MetaCyc_GH9O_1455_MONOMER.
- holo-[acyl-carrier protein] + Kdo2-lipid A(6-) <-> (KDO)2-(lauroyl)-lipid IVA + myristoyl-[acyl-carrier protein] in the intracellular. R05075 (EC 2.3.1.-), encoded by SPA0980.
- (KDO)2-(lauroyl)-lipid IVA + holo-[acyl-carrier protein] <-> a dodecanoyl-[acp] + (KDO)2-lipid IVA in the intracellular. R05146 (EC 2.3.1.-), encoded by SPA1696 or MetaCyc_GH9O_2373_MONOMER.
- H(+) + CMP + (KDO)2-lipid IVA <-> (KDO)-lipid IVA + CMP-3-deoxy-D-manno-octulosonate in the intracellular. CMP-3-deoxy-D-manno-oct-2-ulosonate:(KDO)-lipid IVA 3-deoxy-D-manno-oct-2-ulosonate transferase (EC 2.4.99.13), encoded by SPA3576 or MetaCyc_GH9O_4612_MONOMER.
- H(+) + (KDO)-lipid IVA + CMP <-> lipid IVA(4-) + CMP-3-deoxy-D-manno-octulosonate in the intracellular. CMP-3-deoxy-D-manno-oct-2-ulosonate:lipid IVA 3-deoxy-D-manno-oct-2-ulosonate transferase (EC 2.4.99.12), encoded by SPA3576 or MetaCyc_GH9O_4612_MONOMER.
- H(+) + lipid IVA(4-) + ADP <-> lipid A disaccharide + ATP in the intracellular. ATP:2,3,2',3'-tetrakis(3-hydroxytetradecanoyl)-D-glucosaminyl-beta-D-1,6-glucosaminyl-alpha-phosphate 4-O'-phosphotransferase (EC 2.7.1.130), encoded by SPA1813 or MetaCyc_GH9O_2526_MONOMER.
- H(+) + lipid A disaccharide + UDP <-> UDP-2,3-bis(3-hydroxytetradecanoyl)-D-glucosamine(2-) + lipid X(2-) in the intracellular. UDP-2,3-bis(3-hydroxytetradecanoyl)glucosamine:2,3-bis-(3-hydroxytetradecanoyl)-alpha-D-glucosaminyl-1-phosphate 2,3-bis(3-hydroxytetradecanoyl)-glucosaminyltransferase (EC 2.4.1.182), encoded by SPA0236 or MetaCyc_GH9O_292_MONOMER.
- 2 H(+) + lipid X(2-) + UMP(2-) <-> UDP-2,3-bis(3-hydroxytetradecanoyl)-D-glucosamine(2-) + H2O in the intracellular. UDP-2,3-bis[(3R)-3-hydroxymyristoyl]-alpha-D-glucosamine 2,3-bis[(3R)-3-hydroxymyristoyl]-beta-D-glucosaminyl 1-phosphate phosphohydrolase (EC 3.6.1.54), encoded by SPA2188 or MetaCyc_GH9O_3022_MONOMER.
- H2O + D-glycero-alpha-D-manno-heptose 1,7-bisphosphate <-> D-glycero-alpha-D-manno-heptose 1-phosphate + phosphate in the intracellular. D-glycero-alpha-D-manno-heptose 1,7-bisphosphate 7-phosphohydrolase (EC 3.1.3.83), encoded by SPA0255.
- sedoheptulose 7-phosphate(2-) <-> D-glycero-alpha-D-manno-heptose 7-phosphate in the intracellular. D-glycero-alpha-D-manno-heptose 7-phosphate aldose-ketose-isomerase (EC 5.3.1.28), encoded by SPA2445.